One subsystem of Bdellovibrio bacteriovorus HD100 SEED model (ModelSEED/ProjectNotebooks), a genome-scale metabolic model of Bdellovibrio bacteriovorus HD100: 3 reactions and 1 gene.

- ATP + Cobinamide <=> Triphosphate + Adenosyl cobinamide in the cytosol. ATP:cobinamide Cobeta-adenosyltransferase (EC 2.5.1.17), encoded by peg.1457.
- ATP + Cob(I)yrinate diamide <=> Triphosphate + Adenosyl cobyrinate diamide in the cytosol. ATP:cob(I)yrinic acid-a,c-diamide Cobeta-adenosyltransferase (EC 2.5.1.17), encoded by peg.1457.
- ATP + Cbl <=> Calomide + Triphosphate in the cytosol. cob(I)alamin adenosyltransferase (EC 2.5.1.17), encoded by peg.1457.

Subsystem: Coenzyme B12 biosynthesis